Folate biosynthesis in Lactiplantibacillus plantarum WCFS1
Subsystem of Lactobacillus plantarum WCFS1 (ModelSEED/ProjectNotebooks), a genome-scale metabolic model of Lactiplantibacillus plantarum WCFS1. It holds 13 reactions and 8 genes.
The model file names no subsystems; reactions are grouped by the subsystem or pathway that their identifiers have in BiGG, VMH, KEGG or MetaCyc, so a group may be only a fragment of its pathway.

1. GTP 7,8-8,9-dihydrolase, EC 3.5.4.16
   GTP + H2O -> Formamidopyrimidine nucleoside triphosphate  (cytosol)
   Genes: peg_2687

2. Formamidopyrimidine nucleoside triphosphate 7,8-8,9-dihydrolase, EC 3.5.4.16
   H2O + Formamidopyrimidine nucleoside triphosphate <-> Formate + 2,5-Diaminopyrimidine nucleoside triphosphate + H+  (cytosol)
   Genes: peg_2687

3. GTP 7,8-8,9-dihydrolase, EC 3.5.4.16
   2,5-Diaminopyrimidine nucleoside triphosphate <-> 2,5-Diamino-6-(5'-triphosphoryl-3',4'-trihydroxy-2'-oxopentyl)- amino-4-oxopyrimidine  (cytosol)
   Genes: peg_2687

4. 2-Amino-4-hydroxy-6-(erythro-1,2,3-trihydroxypropyl), EC 3.5.4.16
   2,5-Diamino-6-(5'-triphosphoryl-3',4'-trihydroxy-2'-oxopentyl)- amino-4-oxopyrimidine -> 7,8-Dihydroneopterin 3'-triphosphate + H2O  (cytosol)
   Genes: peg_2687

5. 2-Amino-4-hydroxy-6-(erythro-1,2,3-trihydroxypropyl), EC 3.1.3.1
   7,8-Dihydroneopterin 3'-triphosphate + 3 H2O -> Dihydroneopterin + 3 Phosphate + 3 H+  (cytosol)
   Genes: GAP

6. 2-Amino-4-hydroxy-6-(D-erythro-1,2,3-trihydroxypropyl)-7,8-, EC 4.1.2.25
   Dihydroneopterin <-> 6-hydroxymethyl dihydropterin + Glycolaldehyde  (cytosol)
   Genes: peg_2689

7. ATP:2-amino-4-hydroxy-6-hydroxymethyl-7,8-dihydropteridine, EC 2.7.6.3
   6-hydroxymethyl dihydropterin + ATP <-> AMP + 2-Amino-4-hydroxy-6-hydroxymethyl-7-8-dihydropteridinediphosphate  (cytosol)
   Genes: peg_2688

8. 2-Amino-4-hydroxy-6-hydroxymethyl-7,8-dihydropteridine-, EC 2.5.1.15
   2-Amino-4-hydroxy-6-hydroxymethyl-7-8-dihydropteridinediphosphate + ABEE -> Dihydropteroate + PPi  (cytosol)
   Genes: peg_2684

9. 7,8-dihydropteroate:L-glutamate ligase (ADP-forming), EC 6.3.2.12, 6.3.2.17
   ATP + L-Glutamate + Dihydropteroate -> Dihydrofolate + Phosphate + ADP + H+  (cytosol)
   Genes: peg_1929 or peg_2686

10. 2-Amino-4-hydroxy-6-hydroxymethyl-7,8-dihydropteridine:4-, EC 2.5.1.15
   6-hydroxymethyl dihydropterin + ABEE <-> Dihydropteroate + H2O  (cytosol)
   Genes: peg_2684

11. chorismate:L-glutamine aminotransferase, EC 2.6.1.85
   L-Glutamine + Chorismate <-> L-Glutamate + ADC  (cytosol)
   Genes: peg_1371

12. Tetrahydrofolate:L-glutamate gamma-ligase (ADP-forming), EC 6.3.2.17
   Tetrahydrofolate + ATP + L-Glutamate -> THF-L-glutamate + Phosphate + ADP + H+  (cytosol)
   Genes: peg_1929 or peg_2686

13. 4-amino-4-deoxychorismate pyruvate-lyase, EC 4.1.3.38
   ADC -> Pyruvate + H+ + ABEE  (cytosol)
   Genes: GAP

Genes: peg_2687, GAP, peg_2688, peg_2689, peg_1929, peg_2686, peg_1371, peg_2684